One subsystem of Phenylobacterium-zucineum (paromita98/RECONSTRUCTION-OF-GENOME-SCALE-METABOLIC-MODEL), a genome-scale metabolic model of Phenylobacterium zucineum: 6 reactions and 4 genes.

1. D-Glucosamine 1-phosphate 1,6-phosphomutase, EC 5.4.2.10
   D-Glucosamine1-phosphate <=> D-Glucosamine phosphate  (cytosol)
   Genes: NC_011144_1_3384398_3383052

2. Acetyl-CoA:D-glucosamine-1-phosphate N-acetyltransferase, EC 2.3.1.157
   Acetyl-CoA + D-Glucosamine1-phosphate => H+ + CoA + N-Acetyl-D-glucosamine1-phosphate  (cytosol)
   Genes: NC_011144_1_2224749_2223400

3. UTP:N-acetyl-alpha-D-glucosamine-1-phosphate uridylyltransferase, EC 2.7.7.23
   UTP + N-Acetyl-D-glucosamine1-phosphate <=> PPi + UDP-N-acetylglucosamine  (cytosol)
   Genes: NC_011144_1_2224749_2223400

4. Phosphoenolpyruvate:UDP-N-acetyl-D-glucosamine 1-carboxyvinyl-transferase, EC 2.5.1.7
   Phosphoenolpyruvate + UDP-N-acetylglucosamine => Phosphate + UDP-N-acetylglucosamine enolpyruvate  (cytosol)
   Genes: NC_011144_1_2486844_2485549

5. UDP-N-acetylmuramate:NADP+ oxidoreductase, EC 1.3.1.98, 1.1.1.158
   H+ + NADH + UDP-N-acetylglucosamine enolpyruvate => NAD + UDP-MurNAc  (cytosol)
   Genes: NC_011144_1_2633332_2632448

6. UDP-N-acetylmuramate:NADP+ oxidoreductase, EC 1.3.1.98, 1.1.1.158
   H+ + NADPH + UDP-N-acetylglucosamine enolpyruvate => NADP + UDP-MurNAc  (cytosol)
   Genes: NC_011144_1_2633332_2632448

Genes: NC_011144_1_2224749_2223400, NC_011144_1_2486844_2485549, NC_011144_1_3384398_3383052, NC_011144_1_2633332_2632448

Subsystem: peptidoglycan recycling I